One subsystem of SRR9220435.asm1 (Gibbons-Lab/2021_microbiome_course_data), a genome-scale metabolic model of an organism or community that the file does not name: 33 reactions and 5 genes.
The model file names no subsystems; reactions are grouped by the subsystem or pathway that their identifiers have in BiGG, VMH, KEGG or MetaCyc, so a group may be only a fragment of its pathway.

- Acetyl-CoA + ATP + Bicarbonate → ADP + H+ + Malonyl CoA + Phosphate in the cytosol. Acetyl-CoA carboxylase (EC 6.4.1.2), encoded by k141_154_225 or k141_154_226 or (k141_154_225 and k141_154_226).
- Acyl carrier protein + Malonyl CoA ⇌ Coenzyme A + Malonyl-[acyl-carrier protein] in the cytosol. Malonyl-CoA-ACP transacylase (EC 2.3.1.-, 2.3.1.0, 2.3.1.39, 2.3.1.85, 2.3.1.86), encoded by k141_154_227.
- Flavin adenine dinucleotide oxidized + Palmitoyl-CoA (n-C16:0CoA) ⇌ Flavin adenine dinucleotide reduced + Trans-Hexadec-2-enoyl-CoA in the cytosol. Acyl-CoA dehydrogenase (hexadecanoyl-CoA) (EC 1.3.3.6, 1.3.8.7, 1.3.8.8, 1.3.8.9, 1.3.99.-, 1.3.99.3), no gene assigned.
- Hexadecenoyl-CoA (n-C16:1CoA) ⇌ Trans-Hexadec-2-enoyl-CoA in the cytosol. 3-cis-2-trans-enoyl-CoA isomerase (EC 5.3.3.8), encoded by k141_25_239.
- (S)-3-Hydroxyhexadecanoyl-CoA ⇌ H2O + Trans-Hexadec-2-enoyl-CoA in the cytosol. 3-hydroxyacyl-CoA dehydratase (3-hydroxyhexadecanoyl-CoA) (EC 4.2.1.17, 4.2.1.74), encoded by k141_25_239.
- Acetyl-CoA + Oxalate ⇌ Acetate + Oxalyl-CoA in the cytosol. Acetyl-CoA:oxalate CoA-transferase, encoded by k141_82_33.
- Tetradecenoyl-CoA (n-C14:1CoA) ⇌ Trans-Tetradec-2-enoyl-CoA in the cytosol. 3-cis-2-trans-enoyl-CoA isomerase (EC 5.3.3.8), encoded by k141_25_239.
- (S)-3-Hydroxytetradecanoyl-CoA ⇌ H2O + Trans-Tetradec-2-enoyl-CoA in the cytosol. 3-hydroxyacyl-CoA dehydratase (3-hydroxytetradecanoyl-CoA) (EC 4.2.1.17, 4.2.1.74), encoded by k141_25_239.
- Octadecenoyl-CoA (n-C18:1CoA) ⇌ Trans-Octadec-2-enoyl-CoA in the cytosol. 3-cis-2-trans-enoyl-CoA isomerase (EC 5.3.3.8), encoded by k141_25_239.
- (S)-3-Hydroxyoctadecanoyl-CoA ⇌ H2O + Trans-Octadec-2-enoyl-CoA in the cytosol. 3-hydroxyacyl-CoA dehydratase (3-hydroxyoctadecanoyl-CoA) (EC 4.2.1.134, 4.2.1.17), encoded by k141_25_239.
- 3-Ocopentanoyl-CoA + H+ + Nicotinamide adenine dinucleotide - reduced ⇌ 3-Hydroxypentoyl-CoA + Nicotinamide adenine dinucleotide in the cytosol. 3-hydroxyacyl-CoA dehydrogenase (3-hydroxyacyl-CoA dehydrogenase (3-oxovaleryl-CoA)), encoded by k141_25_239.
- 3-Hydroxypentoyl-CoA ⇌ H2O + Pent-2-enoyl-CoA in the cytosol. 3-hydroxyacyl-CoA dehydratase (3-hydroxypentanoyl-CoA), encoded by k141_25_239.
- (S)-3-Hydroxybutanoyl-CoA ⇌ Crotonoyl-CoA + H2O in the cytosol. 3-hydroxyacyl-CoA dehydratase (3-hydroxybutanoyl-CoA) (EC 4.2.1.150, 4.2.1.17, 4.2.1.55), encoded by k141_25_239.
- (S)-3-Hydroxyhexanoyl-CoA ⇌ H2O + Trans-Hex-2-enoyl-CoA in the cytosol. 3-hydroxyacyl-CoA dehydratase (3-hydroxyhexanoyl-CoA) (EC 4.2.1.17, 4.2.1.74), encoded by k141_25_239.
- (S)-3-Hydroxyoctanoyl-CoA ⇌ H2O + Trans-Oct-2-enoyl-CoA in the cytosol. 3-hydroxyacyl-CoA dehydratase (3-hydroxyoctanoyl-CoA) (EC 4.2.1.17, 4.2.1.74), encoded by k141_25_239.
- (S)-3-Hydroxydecanoyl-CoA ⇌ Trans-Dec-2-enoyl-CoA + H2O in the cytosol. 3-hydroxyacyl-CoA dehydratase (3-hydroxydecanoyl-CoA) (EC 4.2.1.17, 4.2.1.74), encoded by k141_25_239.
- (S)-3-Hydroxydodecanoyl-CoA ⇌ Trans-Dodec-2-enoyl-CoA + H2O in the cytosol. 3-hydroxyacyl-CoA dehydratase (3-hydroxydodecanoyl-CoA) (EC 4.2.1.17, 4.2.1.74), encoded by k141_25_239.
- Acetoacetyl-CoA + H+ + Nicotinamide adenine dinucleotide - reduced ⇌ (S)-3-Hydroxybutanoyl-CoA + Nicotinamide adenine dinucleotide in the cytosol. 3-hydroxyacyl-CoA dehydrogenase (acetoacetyl-CoA) (EC 1.1.1.35), encoded by k141_25_239.
- (S)-3-Hydroxybutanoyl-CoA + Nicotinamide adenine dinucleotide → Acetoacetyl-CoA + H+ + Nicotinamide adenine dinucleotide - reduced in the cytosol. 3-hydroxyacyl-CoA dehydrogenase (acetoacetyl-CoA) (EC 1.1.1.35), encoded by k141_25_239.
- 3-Oxohexanoyl-CoA + H+ + Nicotinamide adenine dinucleotide - reduced ⇌ (S)-3-Hydroxyhexanoyl-CoA + Nicotinamide adenine dinucleotide in the cytosol. 3-hydroxyacyl-CoA dehydrogenase (3-oxohexanoyl-CoA) (EC 1.1.1.211, 1.1.1.35), encoded by k141_25_239.
- (S)-3-Hydroxyhexanoyl-CoA + Nicotinamide adenine dinucleotide → 3-Oxohexanoyl-CoA + H+ + Nicotinamide adenine dinucleotide - reduced in the cytosol. 3-hydroxyacyl-CoA dehydrogenase (3-oxohexanoyl-CoA) (EC 1.1.1.211, 1.1.1.35), encoded by k141_25_239.
- 3-Oxooctanoyl-CoA + H+ + Nicotinamide adenine dinucleotide - reduced ⇌ (S)-3-Hydroxyoctanoyl-CoA + Nicotinamide adenine dinucleotide in the cytosol. 3-hydroxyacyl-CoA dehydrogenase (3-oxooctanoyl-CoA) (EC 1.1.1.211, 1.1.1.35), encoded by k141_25_239.
- (S)-3-Hydroxyoctanoyl-CoA + Nicotinamide adenine dinucleotide → 3-Oxooctanoyl-CoA + H+ + Nicotinamide adenine dinucleotide - reduced in the cytosol. 3-hydroxyacyl-CoA dehydrogenase (3-oxooctanoyl-CoA) (EC 1.1.1.211, 1.1.1.35), encoded by k141_25_239.
- 3-Oxodecanoyl-CoA + H+ + Nicotinamide adenine dinucleotide - reduced ⇌ (S)-3-Hydroxydecanoyl-CoA + Nicotinamide adenine dinucleotide in the cytosol. 3-hydroxyacyl-CoA dehydrogenase (3-oxodecanoyl-CoA) (EC 1.1.1.211, 1.1.1.35), encoded by k141_25_239.
- (S)-3-Hydroxydecanoyl-CoA + Nicotinamide adenine dinucleotide → 3-Oxodecanoyl-CoA + H+ + Nicotinamide adenine dinucleotide - reduced in the cytosol. 3-hydroxyacyl-CoA dehydrogenase (3-oxodecanoyl-CoA) (EC 1.1.1.211, 1.1.1.35), encoded by k141_25_239.
- 3-Oxododecanoyl-CoA + H+ + Nicotinamide adenine dinucleotide - reduced ⇌ (S)-3-Hydroxydodecanoyl-CoA + Nicotinamide adenine dinucleotide in the cytosol. 3-hydroxyacyl-CoA dehydrogenase (3-oxododecanoyl-CoA) (EC 1.1.1.211, 1.1.1.35), encoded by k141_25_239.
- (S)-3-Hydroxydodecanoyl-CoA + Nicotinamide adenine dinucleotide → 3-Oxododecanoyl-CoA + H+ + Nicotinamide adenine dinucleotide - reduced in the cytosol. 3-hydroxyacyl-CoA dehydrogenase (3-oxododecanoyl-CoA) (EC 1.1.1.211, 1.1.1.35), encoded by k141_25_239.
- 3-Oxotetradecanoyl-CoA + H+ + Nicotinamide adenine dinucleotide - reduced ⇌ (S)-3-Hydroxytetradecanoyl-CoA + Nicotinamide adenine dinucleotide in the cytosol. 3-hydroxyacyl-CoA dehydrogenase (3-oxotetradecanoyl-CoA) (EC 1.1.1.211, 1.1.1.35), encoded by k141_25_239.
- (S)-3-Hydroxytetradecanoyl-CoA + Nicotinamide adenine dinucleotide → 3-Oxotetradecanoyl-CoA + H+ + Nicotinamide adenine dinucleotide - reduced in the cytosol. 3-hydroxyacyl-CoA dehydrogenase (3-oxotetradecanoyl-CoA) (EC 1.1.1.211, 1.1.1.35), encoded by k141_25_239.
- 3-Oxohexadecanoyl-CoA + H+ + Nicotinamide adenine dinucleotide - reduced ⇌ (S)-3-Hydroxyhexadecanoyl-CoA + Nicotinamide adenine dinucleotide in the cytosol. 3-hydroxyacyl-CoA dehydrogenase (3-oxohexadecanoyl-CoA) (EC 1.1.1.211, 1.1.1.35), encoded by k141_25_239.
- (S)-3-Hydroxyhexadecanoyl-CoA + Nicotinamide adenine dinucleotide → 3-Oxohexadecanoyl-CoA + H+ + Nicotinamide adenine dinucleotide - reduced in the cytosol. 3-hydroxyacyl-CoA dehydrogenase (3-oxohexadecanoyl-CoA) (EC 1.1.1.211, 1.1.1.35), encoded by k141_25_239.
- 3-Oxooctadecanoyl-CoA + H+ + Nicotinamide adenine dinucleotide - reduced ⇌ (S)-3-Hydroxyoctadecanoyl-CoA + Nicotinamide adenine dinucleotide in the cytosol. 3-hydroxyacyl-CoA dehydrogenase (3-oxooctadecanoyl-CoA), peroxisomal (EC 1.1.1.35), encoded by k141_25_239.
- (S)-3-Hydroxyoctadecanoyl-CoA + Nicotinamide adenine dinucleotide → 3-Oxooctadecanoyl-CoA + H+ + Nicotinamide adenine dinucleotide - reduced in the cytosol. 3-hydroxyacyl-CoA dehydrogenase (3-oxooctadecanoyl-CoA) (EC 1.1.1.35), encoded by k141_25_239.

Subsystem: Membrane Lipid Metabolism